# Microbial metabolism in diverse environments - Methanosarcina sp. Kolksee (part 2 of 2)
KEGG pathway mek01120
Organism: Methanosarcina sp. Kolksee (Prokaryotes > Archaea > Methanobacteriota > Methanosarcina)
Genes are placed on KEGG's reference pathway by orthology. The organism may not use every step.

## Reductive pentose phosphate cycle (Calvin cycle) (module M00165, partly present)
11) Sedoheptulose 7-phosphate + D-Glyceraldehyde 3-phosphate <=> D-Ribose 5-phosphate + D-Xylulose 5-phosphate. Reaction R01641. No gene is listed for this step.
12) D-Ribose 5-phosphate <=> D-Ribulose 5-phosphate. Reaction R01056 (MSKOL_2103), as in step 3 of module M00580.
13) From the product of step 11: D-Xylulose 5-phosphate <=> D-Ribulose 5-phosphate. Reaction R01529. No gene is listed for this step.
14) D-Ribulose 5-phosphate <=> D-Ribulose 1,5-bisphosphate. Reaction R01523. No gene is listed for this step.

## Further reactions
Acetoacetyl-CoA <=> Acetyl-CoA. 2 Acetyl-CoA <=> CoA + Acetoacetyl-CoA (R00238, EC 2.3.1.9). Catalysed by acetyl-CoA C-acetyltransferase: MSKOL_2879.
Oxaloacetate + Acetyl-CoA <=> Citrate. Citrate + CoA <=> Acetyl-CoA + H2O + Oxaloacetate (R00351, EC 2.3.3.1, 2.3.3.3). Catalysed by citrate synthase: MSKOL_0297; citrate (Re)-synthase: MSKOL_3167.
2-Oxoglutarate <=> L-Glutamate. L-Glutamate + NADP+ + H2O <=> 2-Oxoglutarate + Ammonia + NADPH + H+ (R00248, EC 1.4.1.13, 1.4.1.3). Catalysed by glutamate dehydrogenase (NAD(P)+): MSKOL_1263, MSKOL_2382; glutamate synthase (NADPH) small chain: MSKOL_0722.
5-Oxopentanoate <=> Glutarate. 5-Oxopentanoate + NAD+ + H2O <=> Glutarate + NADH + H+ (R02401, EC 1.2.1.20). Catalysed by succinate-semialdehyde dehydrogenase / glutarate-semialdehyde dehydrogenase: MSKOL_1867.
Glycine <=> L-Serine. 5,10-Methylenetetrahydrofolate + Glycine + H2O <=> Tetrahydrofolate + L-Serine (R00945, EC 2.1.2.1). Catalysed by glycine hydroxymethyltransferase: MSKOL_1009.
2-Phospho-D-glycerate <=> Phosphoenolpyruvate. 2-Phospho-D-glycerate <=> Phosphoenolpyruvate + H2O (R00658, EC 4.2.1.11). Catalysed by enolase 1/2/3: MSKOL_1402.
D-Fructose 6-phosphate <=> alpha-D-Glucose 6-phosphate. alpha-D-Glucose 6-phosphate <=> D-Fructose 6-phosphate (R13199, EC 5.3.1.9). Catalysed by glucose-6-phosphate isomerase, archaeal: MSKOL_0420.
alpha-D-Glucose 6-phosphate <=> beta-D-Glucose 6-phosphate (R02739, EC 5.3.1.9). Catalysed by glucose-6-phosphate isomerase, archaeal: MSKOL_0420.
Phenylacetic acid <=> Phenylacetyl-CoA. ATP + Phenylacetic acid + CoA <=> AMP + Diphosphate + Phenylacetyl-CoA (R02539, EC 6.2.1.30). Catalysed by phenylacetate-CoA ligase: MSKOL_0974, MSKOL_1379, MSKOL_1958.
10-Formyltetrahydrofolate <=> 5,10-Methenyltetrahydrofolate. 5,10-Methenyltetrahydrofolate + H2O <=> 10-Formyltetrahydrofolate + H+ (R01655, EC 3.5.4.9). Catalysed by methylenetetrahydrofolate dehydrogenase (NADP+) / methenyltetrahydrofolate cyclohydrolase: MSKOL_1010.
5,10-Methenyltetrahydrofolate <=> 5,10-Methylenetetrahydrofolate. 5,10-Methylenetetrahydrofolate + NADP+ <=> 5,10-Methenyltetrahydrofolate + NADPH (R01220, EC 1.5.1.5). Catalysed by methylenetetrahydrofolate dehydrogenase (NADP+) / methenyltetrahydrofolate cyclohydrolase: MSKOL_1010.
5,10-Methylenetetrahydrofolate <=> 5-Methyltetrahydrofolate. 5-Methyltetrahydrofolate + NAD+ <=> 5,10-Methylenetetrahydrofolate + NADH + H+ (R07168, EC 1.5.1.54). Catalysed by methylenetetrahydrofolate reductase (NADH): MSKOL_2157.
Acetyl-CoA + Tetrahydrofolate <=> CO + 5-Methyltetrahydrofolate. Tetrahydrofolate + Acetyl-CoA <=> 5-Methyltetrahydrofolate + CoA + CO (R10243, EC 2.1.1.258, 2.3.1.169). Catalysed by acetyl-CoA decarbonylase/synthase, CODH/ACS complex subunit delta: MSKOL_0963, MSKOL_3024; acetyl-CoA decarbonylase/synthase, CODH/ACS complex subunit gamma: MSKOL_0962, MSKOL_3025.
Fumarate <=> Succinate. Fumarate + Coenzyme M + Coenzyme B <=> Succinate + Coenzyme M 7-mercaptoheptanoylthreonine-phosphate heterodisulfide (R10660, EC 1.3.4.1). Catalysed by fumarate reductase (CoM/CoB) subunit B: MSKOL_0057.
(2R)-3-Sulfolactate <=> 3-Sulfopyruvate. (2R)-3-Sulfolactate + NAD+ <=> 3-Sulfopyruvate + NADH + H+ (R07136, EC 1.1.1.37). Catalysed by malate dehydrogenase: MSKOL_0418.
3-Sulfopyruvate <=> Sulfoacetaldehyde. 3-Sulfopyruvate <=> Sulfoacetaldehyde + CO2 (R05774, EC 4.1.1.79). Catalysed by sulfopyruvate decarboxylase: MSKOL_2313.
Sulfoacetaldehyde <=> Coenzyme M. [Protein]-S-sulfanyl-L-cysteine + Sulfoacetaldehyde + 4 Reduced ferredoxin + 4 H+ <=> [Protein]-L-cysteine + Coenzyme M + 4 Oxidized ferredoxin (R09153, EC 2.8.1.17). Catalysed by sulfoacetaldehyde sulfurtransferase: MSKOL_2314.
D-Glyceraldehyde <=> D-Glycerate. D-Glyceraldehyde + H2O + Oxidized ferredoxin <=> D-Glycerate + H+ + Reduced ferredoxin (R08571, EC 1.2.7.5). Catalysed by aldehyde:ferredoxin oxidoreductase: MSKOL_2133, MSKOL_3228.
L-Aspartate <=> 4-Phospho-L-aspartate. ATP + L-Aspartate <=> ADP + 4-Phospho-L-aspartate (R00480, EC 2.7.2.4). Catalysed by aspartate kinase: MSKOL_3340.
4-Phospho-L-aspartate <=> L-Aspartate 4-semialdehyde. L-Aspartate 4-semialdehyde + Orthophosphate + NADP+ <=> 4-Phospho-L-aspartate + NADPH + H+ (R02291, EC 1.2.1.11). Catalysed by aspartate-semialdehyde dehydrogenase: MSKOL_0286.
3'-Phosphoadenylyl sulfate <=> Sulfite. Thioredoxin + 3'-Phosphoadenylyl sulfate <=> Thioredoxin disulfide + Sulfite + Adenosine 3',5'-bisphosphate (R02021, EC 1.8.4.8). Catalysed by phosphoadenosine phosphosulfate reductase: MSKOL_1209, MSKOL_2870.
Methanol <=> 2-(Methylthio)ethanesulfonate. Methanol + Coenzyme M <=> 2-(Methylthio)ethanesulfonate + H2O (R09098, EC 2.1.1.246, 2.1.1.90). Catalysed by methanol---5-hydroxybenzimidazolylcobamide Co-methyltransferase: MSKOL_0204, MSKOL_0326, MSKOL_1308; [methyl-Co(III) methanol/glycine betaine-specific corrinoid protein]:coenzyme M methyltransferase: MSKOL_0211, MSKOL_0358, MSKOL_1307; methanol corrinoid protein: MSKOL_0205, MSKOL_0325, MSKOL_1309.
(Z)-But-2-ene-1,2,3-tricarboxylate <=> (2S,3R)-3-Hydroxybutane-1,2,3-tricarboxylate. (2S,3R)-3-Hydroxybutane-1,2,3-tricarboxylate <=> (Z)-But-2-ene-1,2,3-tricarboxylate + H2O (R04425, EC 4.2.1.99). Catalysed by aconitate hydratase A / 2-methylisocitrate dehydratase: MSKOL_0296.
Acetate <=> Acetyl-CoA. ATP + Acetate + CoA <=> ADP + Acetyl-CoA + Orthophosphate (R00229, EC 6.2.1.13). Catalysed by acetate---CoA ligase (ADP-forming) subunit alpha: MSKOL_2383; acetate---CoA ligase (ADP-forming) subunit beta: MSKOL_2632.
Acetylene <=> Ethylene. Acetylene + Reduced ferredoxin + 2 H+ + ATP + H2O <=> Ethylene + Oxidized ferredoxin + ADP + Orthophosphate (R05496, EC 1.18.6.1). Catalysed by nitrogenase molybdenum-iron protein alpha chain: MSKOL_0924, MSKOL_1372; nitrogenase iron protein NifH: MSKOL_0927, MSKOL_1376, MSKOL_3372; nitrogenase molybdenum-iron protein beta chain: MSKOL_0923, MSKOL_1371.
Glycolate <=> Glyoxylate. Glycolate + Oxygen <=> Glyoxylate + Hydrogen peroxide (R00475, EC 1.1.3.15). Catalysed by glycolate dehydrogenase FAD-linked subunit: MSKOL_0056.
Glycolate <=> Glyoxylate. Glycolate + Acceptor <=> Glyoxylate + Reduced acceptor (R00476, EC 1.1.99.14). Catalysed by glycolate dehydrogenase FAD-linked subunit: MSKOL_0056.
Pyruvate <=> Phosphoenolpyruvate. ATP + Pyruvate <=> ADP + Phosphoenolpyruvate (R00200, EC 2.7.1.40). Catalysed by pyruvate kinase: MSKOL_0931.
Phosphoenolpyruvate <=> Enolpyruvoyl-2-diphospho-5'-guanosine. Phosphoenolpyruvate + GTP <=> Enolpyruvoyl-2-diphospho-5'-guanosine + Diphosphate (R12646, EC 2.7.7.105). Catalysed by 2-phospho-L-lactate/phosphoenolpyruvate guanylyltransferase: MSKOL_1451.
Enolpyruvoyl-2-diphospho-5'-guanosine + 7,8-Didemethyl-8-hydroxy-5-deazariboflavin <=> Dehydro coenzyme F420-0. Enolpyruvoyl-2-diphospho-5'-guanosine + 7,8-Didemethyl-8-hydroxy-5-deazariboflavin <=> GMP + Dehydro coenzyme F420-0 (R12648, EC 2.7.8.28). Catalysed by LPPG:FO 2-phospho-L-lactate transferase: MSKOL_2569.
Succinate semialdehyde <=> Succinate. Succinate semialdehyde + NAD+ + H2O <=> Succinate + NADH + H+ (R00713, EC 1.2.1.16). Catalysed by succinate-semialdehyde dehydrogenase / glutarate-semialdehyde dehydrogenase: MSKOL_1867.
Succinate semialdehyde <=> Succinate. Succinate semialdehyde + NADP+ + H2O <=> Succinate + NADPH + H+ (R00714, EC 1.2.1.16, 1.2.1.79). Catalysed by succinate-semialdehyde dehydrogenase / glutarate-semialdehyde dehydrogenase: MSKOL_1867.
L-Glutamate <=> L-Glutamine. 2 L-Glutamate + NADP+ <=> L-Glutamine + 2-Oxoglutarate + NADPH + H+ (R00114, EC 1.4.1.13). Catalysed by glutamate synthase (NADPH) small chain: MSKOL_0722.
L-Glutamate <=> 2-Oxoglutarate. L-Glutamate + NAD+ + H2O <=> 2-Oxoglutarate + Ammonia + NADH + H+ (R00243, EC 1.4.1.3). Catalysed by glutamate dehydrogenase (NAD(P)+): MSKOL_1263, MSKOL_2382.
L-Glutamate <=> 4-Aminobutanoate. L-Glutamate <=> 4-Aminobutanoate + CO2 (R00261, EC 4.1.1.15). Catalysed by glutamate decarboxylase: MSKOL_2253.
4-Aminobutanoate <=> Succinate semialdehyde. 4-Aminobutanoate + 2-Oxoglutarate <=> Succinate semialdehyde + L-Glutamate (R01648, EC 2.6.1.19). Catalysed by 4-aminobutyrate aminotransferase: MSKOL_1715.
L-Glutamate <=> L-Glutamyl-tRNA(Glu). tRNA(Glu) + L-Glutamate + ATP <=> L-Glutamyl-tRNA(Glu) + Diphosphate + AMP (R05578, EC 6.1.1.17). Catalysed by glutamyl-tRNA synthetase: MSKOL_0526.
L-Glutamyl-tRNA(Glu) <=> (S)-4-Amino-5-oxopentanoate. L-Glutamyl-tRNA(Glu) + NADPH + H+ <=> (S)-4-Amino-5-oxopentanoate + tRNA(Glu) + NADP+ (R04109, EC 1.2.1.70). Catalysed by glutamyl-tRNA reductase: MSKOL_0534.
(S)-4-Amino-5-oxopentanoate <=> 5-Aminolevulinate. 5-Aminolevulinate <=> (S)-4-Amino-5-oxopentanoate (R02272, EC 5.4.3.8). Catalysed by glutamate-1-semialdehyde 2,1-aminomutase: MSKOL_0532.
5-Aminolevulinate <=> Porphobilinogen. 2 5-Aminolevulinate <=> Porphobilinogen + 2 H2O (R00036, EC 4.2.1.24). Catalysed by porphobilinogen synthase: MSKOL_0533.
Porphobilinogen <=> Hydroxymethylbilane. 4 Porphobilinogen + H2O <=> Hydroxymethylbilane + 4 Ammonia (R00084, EC 2.5.1.61). Catalysed by hydroxymethylbilane synthase: MSKOL_0531.
Hydroxymethylbilane <=> Uroporphyrinogen III. Hydroxymethylbilane <=> Uroporphyrinogen III + H2O (R03165, EC 4.2.1.75). Catalysed by uroporphyrinogen-III synthase: MSKOL_2657.
Uroporphyrinogen III <=> Precorrin 2. 2 S-Adenosyl-L-methionine + Uroporphyrinogen III <=> 2 S-Adenosyl-L-homocysteine + Precorrin 2 (R03194, EC 2.1.1.107). Catalysed by uroporphyrin-III C-methyltransferase: MSKOL_2658.
Isocitrate <=> 2-Oxoglutarate. Isocitrate + NAD+ <=> 2-Oxoglutarate + CO2 + NADH + H+ (R00709, EC 1.1.1.41). Catalysed by isocitrate dehydrogenase (NAD+): MSKOL_3166.
3-Phospho-D-glycerate <=> 3-Phosphonooxypyruvate. 3-Phospho-D-glycerate + NAD+ <=> 3-Phosphonooxypyruvate + NADH + H+ (R01513, EC 1.1.1.95). Catalysed by D-3-phosphoglycerate dehydrogenase / 2-oxoglutarate reductase: MSKOL_0518.
D-Fructose 6-phosphate <=> D-Fructose 1,6-bisphosphate. ADP + D-Fructose 6-phosphate <=> AMP + D-Fructose 1,6-bisphosphate (R05805, EC 2.7.1.146). Catalysed by ADP-dependent phosphofructokinase/glucokinase: MSKOL_2555, MSKOL_2556.
D-Ribose 5-phosphate <=> 5-Phospho-alpha-D-ribose 1-diphosphate. ATP + D-Ribose 5-phosphate <=> AMP + 5-Phospho-alpha-D-ribose 1-diphosphate (R01049, EC 2.7.6.1). Catalysed by ribose-phosphate pyrophosphokinase: MSKOL_3004.
L-Lysine <=> (2R,3R)-3-Methylornithine (R10010, EC 5.4.99.58). Catalysed by methylornithine synthase: MSKOL_3319.
(2R,3R)-3-Methylornithine + L-Lysine <=> (2R,3R)-3-Methylornithinyl-N6-lysine. L-Lysine + (2R,3R)-3-Methylornithine + ATP <=> (2R,3R)-3-Methylornithinyl-N6-lysine + Products of ATP breakdown (R10011, EC 6.3.2.59). Catalysed by 3-methylornithine--L-lysine ligase: MSKOL_3318.
(2R,3R)-3-Methylornithinyl-N6-lysine <=> (2R,3R)-3-Methylglutamyl-5-semialdehyde-N6-lysine. (2R,3R)-3-Methylornithinyl-N6-lysine + NAD+ + H2O <=> (2R,3R)-3-Methylglutamyl-5-semialdehyde-N6-lysine + Ammonia + NADH + H+ (R10012, EC 1.4.1.-). Catalysed by 3-methylornithyl-N6-L-lysine dehydrogenase: MSKOL_3317.
L-Serine <=> O-Acetyl-L-serine. L-Serine + Acetyl-CoA <=> O-Acetyl-L-serine + CoA (R00586, EC 2.3.1.30). Catalysed by serine O-acetyltransferase: MSKOL_0159, MSKOL_0811, MSKOL_1019, MSKOL_1342.
Hydrogen sulfide + O-Acetyl-L-serine <=> Acetate + L-Cysteine. O-Acetyl-L-serine + Hydrogen sulfide <=> L-Cysteine + Acetate (R00897, EC 2.5.1.47). Catalysed by cysteine synthase: MSKOL_1018, MSKOL_1341.
L-Serine <=> 5,10-Methylenetetrahydromethanopterin. L-Serine + 5,6,7,8-Tetrahydromethanopterin <=> 5,10-Methylenetetrahydromethanopterin + Glycine + H2O (R09099, EC 2.1.2.1). Catalysed by glycine hydroxymethyltransferase: MSKOL_1009.
2-Phospho-D-glycerate <=> 3-Phospho-D-glycerate (R01518, EC 5.4.2.11, 5.4.2.12). Catalysed by 2,3-bisphosphoglycerate-dependent phosphoglycerate mutase: MSKOL_1745; 2,3-bisphosphoglycerate-independent phosphoglycerate mutase: MSKOL_3249; 2,3-bisphosphoglycerate-independent phosphoglycerate mutase: MSKOL_3339.
alpha-D-Glucose 6-phosphate <=> beta-D-Fructose 6-phosphate (R02740, EC 5.3.1.9). Catalysed by glucose-6-phosphate isomerase, archaeal: MSKOL_0420.
4-Hydroxybenzoate <=> Phenol. 4-Hydroxybenzoate <=> Phenol + CO2 (R01238, EC 4.1.1.61). Catalysed by flavin prenyltransferase: MSKOL_2566.
Formylmethanofuran <=> Formate. Formylmethanofuran + H2O <=> Formate + Methanofuran (R08060, EC 1.2.7.12). Catalysed by formylmethanofuran dehydrogenase subunit A: MSKOL_0437, MSKOL_2691, MSKOL_3268; formylmethanofuran dehydrogenase subunit B: MSKOL_0436, MSKOL_1945, MSKOL_2694, MSKOL_2715, MSKOL_3271; formylmethanofuran dehydrogenase subunit C: MSKOL_0438, MSKOL_2692, MSKOL_3269; formylmethanofuran dehydrogenase subunit D: MSKOL_0435, MSKOL_1946, MSKOL_2693, MSKOL_3270; 4Fe-4S ferredoxin: MSKOL_1718, MSKOL_2690, MSKOL_3267; 4Fe-4S ferredoxin: MSKOL_1944; formylmethanofuran dehydrogenase subunit E: MSKOL_2689, MSKOL_3051, MSKOL_3266.
Links Coenzyme M + 5-Methyl-H4SPT and 2-(Methylthio)ethanesulfonate + Tetrahydrosarcinapterin. 5-Methyl-H4SPT + Coenzyme M + 2 Sodium cation(side 1) <=> Tetrahydrosarcinapterin + 2-(Methylthio)ethanesulfonate + 2 Sodium cation(side 2) (R12291, EC 7.2.1.4). Catalysed by tetrahydromethanopterin S-methyltransferase subunit A: MSKOL_0272, MSKOL_0388, MSKOL_0709; tetrahydromethanopterin S-methyltransferase subunit B: MSKOL_0271; tetrahydromethanopterin S-methyltransferase subunit C: MSKOL_0270; tetrahydromethanopterin S-methyltransferase subunit D: MSKOL_0269; tetrahydromethanopterin S-methyltransferase subunit E: MSKOL_0268; tetrahydromethanopterin S-methyltransferase subunit F: MSKOL_0273; tetrahydromethanopterin S-methyltransferase subunit G: MSKOL_0274; tetrahydromethanopterin S-methyltransferase subunit H: MSKOL_0275, MSKOL_0710.
Formaldehyde <=> 5,10-Methylenetetrahydromethanopterin. 5,6,7,8-Tetrahydromethanopterin + Formaldehyde <=> 5,10-Methylenetetrahydromethanopterin + H2O (R08058, EC 4.2.1.147). Catalysed by 5,6,7,8-tetrahydromethanopterin hydro-lyase: MSKOL_2653; bifunctional enzyme Fae/Hps: MSKOL_0070.
Coenzyme F420 <=> Reduced coenzyme F420. Coenzyme F420 + Hydrogen <=> Reduced coenzyme F420 (R03025, EC 1.12.98.1). Catalysed by coenzyme F420 hydrogenase subunit alpha: MSKOL_1798, MSKOL_3073; coenzyme F420 hydrogenase subunit beta: MSKOL_1795, MSKOL_3070, MSKOL_3194, MSKOL_3359; coenzyme F420 hydrogenase subunit delta: MSKOL_3072; coenzyme F420 hydrogenase subunit gamma: MSKOL_1796, MSKOL_3071.
L-Aspartate 4-semialdehyde <=> (2S,4S)-4-Hydroxy-2,3,4,5-tetrahydrodipicolinate. L-Aspartate 4-semialdehyde + Pyruvate <=> (2S,4S)-4-Hydroxy-2,3,4,5-tetrahydrodipicolinate + H2O (R10147, EC 4.3.3.7). Catalysed by 4-hydroxy-tetrahydrodipicolinate synthase: MSKOL_0118.
Ammonia <=> L-Glutamine. ATP + L-Glutamate + Ammonia <=> ADP + Orthophosphate + L-Glutamine (R00253, EC 6.3.1.2). Catalysed by glutamine synthetase: MSKOL_1236, MSKOL_3198.
Nitrogen <=> Ammonia. 16 ATP + Nitrogen + 8 Reduced ferredoxin + 8 H+ + 16 H2O <=> 16 Orthophosphate + 16 ADP + 8 Oxidized ferredoxin + 2 Ammonia + Hydrogen (R05185, EC 1.18.6.1). Catalysed by nitrogenase molybdenum-iron protein alpha chain: MSKOL_0924, MSKOL_1372; nitrogenase iron protein NifH: MSKOL_0927, MSKOL_1376, MSKOL_3372; nitrogenase molybdenum-iron protein beta chain: MSKOL_0923, MSKOL_1371.
D-Glucose 1-phosphate <=> UDP-glucose. UTP + D-Glucose 1-phosphate <=> Diphosphate + UDP-glucose (R00289, EC 2.7.7.9). Catalysed by UTP--glucose-1-phosphate uridylyltransferase: MSKOL_0146, MSKOL_2195.
UDP-glucose <=> UDP-glucuronate. UDP-glucose + H2O + 2 NAD+ <=> UDP-glucuronate + 2 NADH + 2 H+ (R00286, EC 1.1.1.22). Catalysed by UDPglucose 6-dehydrogenase: MSKOL_0147.
O-Phospho-L-serine <=> L-Serine. O-Phospho-L-serine + H2O <=> L-Serine + Orthophosphate (R00582, EC 3.1.3.3). Catalysed by phosphoserine phosphatase: MSKOL_0172.
Ethanol <=> Acetaldehyde. Ethanol + NAD+ <=> Acetaldehyde + NADH + H+ (R00754, EC 1.1.1.1). Catalysed by alcohol dehydrogenase: MSKOL_1725.
D-Fructose 1-phosphate <=> Glycerone phosphate. D-Fructose 1-phosphate <=> Glycerone phosphate + D-Glyceraldehyde (R02568, EC 4.1.2.13). Catalysed by fructose-bisphosphate aldolase / 6-deoxy-5-ketofructose 1-phosphate synthase: MSKOL_0932; fructose-bisphosphate aldolase / 2-amino-3,7-dideoxy-D-threo-hept-6-ulosonate synthase: MSKOL_0292, MSKOL_3399.
beta-D-Glucose <=> beta-D-Glucose 6-phosphate. beta-D-Glucose + ADP <=> beta-D-Glucose 6-phosphate + AMP (R09086, EC 2.7.1.147). Catalysed by ADP-dependent phosphofructokinase/glucokinase: MSKOL_2555, MSKOL_2556.
alpha-D-Glucose <=> alpha-D-Glucose 6-phosphate. alpha-D-Glucose + ADP <=> alpha-D-Glucose 6-phosphate + AMP (R09085, EC 2.7.1.147). Catalysed by ADP-dependent phosphofructokinase/glucokinase: MSKOL_2555, MSKOL_2556.
D-Glucose 1-phosphate <=> alpha-D-Glucose 6-phosphate (R00959, EC 5.4.2.2). Catalysed by phosphomannomutase / phosphoglucomutase: MSKOL_0304.
Benzoyl phosphate <=> Benzoate. Benzoyl phosphate + H2O <=> Benzoate + Orthophosphate (R01421, EC 3.6.1.7). Catalysed by acylphosphatase: MSKOL_1565.
O-Phospho-L-homoserine <=> L-Threonine. O-Phospho-L-homoserine + H2O <=> L-Threonine + Orthophosphate (R01466, EC 4.2.3.1). Catalysed by threonine synthase: MSKOL_1192.
L-Homoserine <=> L-Aspartate 4-semialdehyde. L-Homoserine + NAD+ <=> L-Aspartate 4-semialdehyde + NADH + H+ (R01773, EC 1.1.1.3). Catalysed by homoserine dehydrogenase: MSKOL_2482.
L-Homoserine <=> L-Aspartate 4-semialdehyde. L-Homoserine + NADP+ <=> L-Aspartate 4-semialdehyde + NADPH + H+ (R01775, EC 1.1.1.3). Catalysed by homoserine dehydrogenase: MSKOL_2482.
L-Homoserine <=> O-Succinyl-L-homoserine. Succinyl-CoA + L-Homoserine <=> CoA + O-Succinyl-L-homoserine (R01777, EC 2.3.1.46). Catalysed by homoserine O-acetyltransferase/O-succinyltransferase: MSKOL_1334.
meso-2,6-Diaminoheptanedioate <=> L-Lysine. meso-2,6-Diaminoheptanedioate <=> L-Lysine + CO2 (R00451, EC 4.1.1.20). Catalysed by diaminopimelate decarboxylase: MSKOL_2579.
L-Fuculose 1-phosphate <=> (S)-Lactaldehyde + Glycerone phosphate. L-Fuculose 1-phosphate <=> Glycerone phosphate + (S)-Lactaldehyde (R02262, EC 4.1.2.17). Catalysed by L-fuculose-phosphate aldolase: MSKOL_0280.
2-Carboxy-2,5-dihydro-5-oxofuran-2-acetate <=> 2-Oxo-2,3-dihydrofuran-5-acetate. 2-Carboxy-2,5-dihydro-5-oxofuran-2-acetate <=> 2-Oxo-2,3-dihydrofuran-5-acetate + CO2 (R03470, EC 4.1.1.44). Catalysed by 4-carboxymuconolactone decarboxylase: MSKOL_0342.
O-Phospho-L-serine <=> 3-Phosphonooxypyruvate. O-Phospho-L-serine + 2-Oxoglutarate <=> 3-Phosphonooxypyruvate + L-Glutamate (R04173, EC 2.6.1.52). Catalysed by phosphoserine aminotransferase: MSKOL_3273.
2,3,4,5-Tetrahydrodipicolinate <=> (2S,4S)-4-Hydroxy-2,3,4,5-tetrahydrodipicolinate. 2,3,4,5-Tetrahydrodipicolinate + NAD+ + H2O <=> (2S,4S)-4-Hydroxy-2,3,4,5-tetrahydrodipicolinate + NADH + H+ (R04198, EC 1.17.1.8). Catalysed by 4-hydroxy-tetrahydrodipicolinate reductase: MSKOL_0117.
2,3,4,5-Tetrahydrodipicolinate <=> (2S,4S)-4-Hydroxy-2,3,4,5-tetrahydrodipicolinate. 2,3,4,5-Tetrahydrodipicolinate + NADP+ + H2O <=> (2S,4S)-4-Hydroxy-2,3,4,5-tetrahydrodipicolinate + NADPH + H+ (R04199, EC 1.17.1.8). Catalysed by 4-hydroxy-tetrahydrodipicolinate reductase: MSKOL_0117.
N-Succinyl-LL-2,6-diaminoheptanedioate <=> N-Succinyl-2-L-amino-6-oxoheptanedioate. N-Succinyl-LL-2,6-diaminoheptanedioate + 2-Oxoglutarate <=> N-Succinyl-2-L-amino-6-oxoheptanedioate + L-Glutamate (R04475, EC 2.6.1.17). Catalysed by acetylornithine/N-succinyldiaminopimelate aminotransferase: MSKOL_1247, MSKOL_3349.
trans-3-Chloro-2-propene-1-ol <=> trans-3-Chloroallyl aldehyde. trans-3-Chloro-2-propene-1-ol + NAD+ <=> trans-3-Chloroallyl aldehyde + NADH + H+ (R05233, EC 1.1.1.1). Catalysed by alcohol dehydrogenase: MSKOL_1725.
cis-3-Chloro-2-propene-1-ol <=> cis-3-Chloroallyl aldehyde. cis-3-Chloro-2-propene-1-ol + NAD+ <=> cis-3-Chloroallyl aldehyde + NADH + H+ (R05234, EC 1.1.1.1). Catalysed by alcohol dehydrogenase: MSKOL_1725.
1-Hydroxymethylnaphthalene <=> 1-Naphthaldehyde. 1-Hydroxymethylnaphthalene + NAD+ <=> 1-Naphthaldehyde + NADH + H+ (R06917, EC 1.1.1.1). Catalysed by alcohol dehydrogenase: MSKOL_1725.
(2-Naphthyl)methanol <=> 2-Naphthaldehyde. (2-Naphthyl)methanol + NAD+ <=> 2-Naphthaldehyde + NADH + H+ (R06927, EC 1.1.1.1). Catalysed by alcohol dehydrogenase: MSKOL_1725.
Trinitrotoluene <=> 4-Hydroxylamino-2,6-dinitrotoluene. Trinitrotoluene + 2 NADPH + 2 H+ <=> 4-Hydroxylamino-2,6-dinitrotoluene + 2 NADP+ + H2O (R08014, EC 1.-.-.-). Catalysed by N-ethylmaleimide reductase: MSKOL_3027.
2,4-Diamino-6-nitrotoluene <=> 2,4-Diamino-6-hydroxylaminotoluene (R08034, EC 1.2.7.1, 1.2.7.4). Catalysed by pyruvate ferredoxin oxidoreductase alpha subunit: MSKOL_0078; pyruvate ferredoxin oxidoreductase beta subunit: MSKOL_0079, MSKOL_2094; pyruvate ferredoxin oxidoreductase gamma subunit: MSKOL_0076; anaerobic carbon-monoxide dehydrogenase iron sulfur subunit: MSKOL_2295; anaerobic carbon-monoxide dehydrogenase catalytic subunit: MSKOL_2294, MSKOL_2507.
Trinitrotoluene <=> 4-Hydroxylamino-2,6-dinitrotoluene. Trinitrotoluene + 2 NADH + 2 H+ <=> 4-Hydroxylamino-2,6-dinitrotoluene + 2 NAD+ + H2O (R08017, EC 1.-.-.-). Catalysed by N-ethylmaleimide reductase: MSKOL_3027.
Trinitrotoluene <=> 2-Hydroxylamino-4,6-dinitrotoluene. Trinitrotoluene + 2 NADH + 2 H+ <=> 2-Hydroxylamino-4,6-dinitrotoluene + 2 NAD+ + H2O (R08042, EC 1.-.-.-). Catalysed by N-ethylmaleimide reductase: MSKOL_3027.

## Other genes on the map
MSKOL_3212: putative ABC transporter ATP-binding protein [K00400]
MSKOL_3242: Methyl coenzyme M reductase system component A2 [K00400]
MSKOL_3376: Methyl coenzyme M reductase operon protein C [K03421]
MSKOL_3377: Methyl coenzyme M reductase operon protein D [K03422]

## Modules complete in this genome
Methanogenesis, methanol => methane (M00356)
Methanogenesis, acetate => methane (M00357)
F420 biosynthesis, archaea (M00378)
Acetyl-CoA pathway, CO2 => acetyl-CoA (M00422)
Methanogenesis, methylamine/dimethylamine/trimethylamine => methane (M00563)
2-Oxocarboxylic acid chain extension, 2-oxoglutarate => 2-oxoadipate => 2-oxopimelate => 2-oxosuberate (M00608)
Methanogenesis, CO2 => methane (M00567)
Phosphate acetyltransferase-acetate kinase pathway, acetyl-CoA => acetate (M00579)
Pentose phosphate pathway, archaea, fructose-6P => ribose-5P (M00580)
CAM (Crassulacean acid metabolism), dark (M00168)
Nitrogen fixation, nitrogen => ammonia (M00175)
Coenzyme F430 biosynthesis, sirohydrochlorin => coenzyme F430 (M00836)

## Related pathways
Glycolysis / Gluconeogenesis; Citrate cycle (TCA cycle); Pentose phosphate pathway; Fructose and mannose metabolism; Purine metabolism; Glycine, serine and threonine metabolism; Lysine biosynthesis; Lysine degradation; Tyrosine metabolism; Phenylalanine metabolism; Benzoate degradation; Inositol phosphate metabolism; Pyruvate metabolism; Chloroalkane and chloroalkene degradation; Naphthalene degradation; Aminobenzoate degradation; Glyoxylate and dicarboxylate metabolism; Nitrotoluene degradation; Methane metabolism; Carbon fixation by Calvin cycle; Other carbon fixation pathways; Vitamin B6 metabolism; Nicotinate and nicotinamide metabolism; Nitrogen metabolism; Sulfur metabolism
